Fructose and mannose metabolism in Escherichia coli KTE57
Subsystem of AGORA2 Escherichia coli KTE57, a genome-scale metabolic model of Escherichia coli KTE57, version 2.01. It holds 28 reactions and 59 genes.

- 2-(alpha-D-Mannosyl)-3-phosphoglycerate + H2O <-> H+ + 2(alpha-D-Mannosyl)-D-glycerate + phosphate in the cytosol. alpha-D-mannosyl-3-phosphoglycerate phosphohydrolase, encoded by WP_001467942.1.
- beta-D-Fructose 2-phosphate + H2O <-> D-Fructose + H+ + phosphate in the cytosol. D-Fructose 2-phosphate phosphatase, encoded by WP_001538879.1.
- ATP + D-Fructose -> ADP + D-Fructose 6-phosphate + H+ in the cytosol. Hexokinase (D-Fructose:ATP) (EC 2.7.1.1, 2.7.1.4), no gene assigned.
- ADP + D-Fructose 6-phosphate <-> AMP + D-Fructose 1,6-bisphosphate + H+ in the cytosol. ADP:D-fructose-6-phosphate 1-phosphotransferase, encoded by A1SM_RS01640 or WP_000350265.1 or A1SM_RS18890 or WP_000621622.1 or A1SM_RS22380 or WP_001361791.1.
- D-Mannitol 1-phosphate + NAD+ <-> D-Fructose 6-phosphate + H+ + NADH in the cytosol. mannitol-1-phosphate 5-dehydrogenase (EC 1.1.1.17), encoded by (WP_001350425.1 or A1SM_RS02405 or WP_071526771.1 or WP_071593239.1) or (WP_071593239.1 or WP_071526771.1 or A1SM_RS02405 or WP_001350425.1).
- D-Mannose 6-phosphate <-> D-Fructose 6-phosphate in the cytosol. Mannose-6-Phosphate Isomerase (EC 5.3.1.8), encoded by WP_001170679.1 or A1SM_RS06520 or A1SM_RS09450.
- NAD+ + D-Sorbitol 6-phosphate <-> D-Fructose 6-phosphate + H+ + NADH in the cytosol. sorbitol-6-phosphate dehydrogenase (EC 1.1.1.140), encoded by (WP_001540415.1 or A1SM_RS16690 or A1SM_RS23695) or (A1SM_RS23695 or A1SM_RS16690 or WP_001540415.1).
- ATP + D-Fructose -> ADP + D-Fructose 1-phosphate + H+ in the cytosol. Ketohexokinase (EC 2.7.1.3), encoded by A1SM_RS00175.
- D-Fructose 1-phosphate <-> Dihydroxyacetone phosphate + D-Glyceraldehyde in the cytosol. D-Fructose 1-Phosphate D-Glyceraldehyde-3-Phosphate-Lyase (EC 4.1.2.13), encoded by A1SM_RS17820 or WP_000440772.1.
- L-Fuculose 1-phosphate <-> Dihydroxyacetone phosphate + (S)-lactaldehyde in the cytosol. L-fuculose 1-phosphate aldolase (EC 4.1.2.17), encoded by A1SM_RS17190 or A1SM_RS19350.
- L-Rhamnulose 1-phosphate <-> Dihydroxyacetone phosphate + (S)-lactaldehyde in the cytosol. Rhamnulose-1-phosphate aldolase (EC 4.1.2.19), encoded by A1SM_RS00760 or WP_001540285.1.
- ATP + D-Glyceraldehyde -> ADP + Glyceraldehyde 3-phosphate + H+ in the cytosol. Triokinase (EC 2.7.1.28), encoded by A1SM_RS14670.
- D-glucose <-> D-Fructose in the cytosol. xylose isomerase (EC 5.3.1.5), encoded by (WP_001149592.1 or A1SM_RS02580) or (A1SM_RS23670 or WP_000789981.1).
- ATP + Erythritol <-> ADP + D-Erythritol 4-phosphate in the cytosol. ATP:erythritol 4-phosphotransferase, encoded by A1SM_RS00440 or WP_000136804.1 or WP_001538433.1.
- beta-D-fructofuranose 2,6-bisphosphate(4-) + H2O -> D-Fructose 6-phosphate + phosphate in the cytosol. Fructose-2, 6-Bisphosphate 2-Phosphatase (EC 3.1.3.46), encoded by A1SM_RS00355 or A1SM_RS00345 or A1SM_RS00360 or A1SM_RS14830.
- L-fucose <-> L-fuculose in the cytosol. L-fucose isomerase (EC 5.3.1.25), encoded by WP_000724164.1 or A1SM_RS17200.
- ATP + L-fuculose -> ADP + L-Fuculose 1-phosphate + H+ in the cytosol. L-fuculokinase (EC 2.7.1.51), encoded by (WP_000808354.1 or A1SM_RS17205) or WP_001171678.1.
- ATP + L-fucose -> ADP + L-Fucose 1-phosphate + H+ in the cytosol. Fucokinase (EC 2.7.1.52), encoded by WP_000091263.1 or A1SM_RS05970.
- ATP + D-Mannose -> ADP + H+ + D-Mannose 6-phosphate in the cytosol. Hexokinase (D-Mannose:ATP) (EC 2.7.1.1, 2.7.1.7), no gene assigned.
- D-Mannose 1-phosphate <-> D-Mannose 6-phosphate in the cytosol. Phosphomannomutase (EC 5.4.2.8), encoded by A1SM_RS06525 or A1SM_RS06605.
- GDP + H+ + D-Mannose 1-phosphate -> GDP-alpha-D-mannose(2-) + phosphate in the cytosol. Mannose-1-Phosphate Guanylyltransferase (GDP) (EC 2.7.7.22), encoded by A1SM_RS06520 or A1SM_RS06520.
- GDP-alpha-D-mannose(2-) -> GDP-4-dehydro-6-deoxy-alpha-D-mannose(2-) + H2O in the cytosol. GDP-D-Mannose Dehydratase (EC 4.2.1.47), encoded by WP_000048190.1 or A1SM_RS06500.
- GDP-4-dehydro-6-deoxy-alpha-D-mannose(2-) + H+ + NADPH -> GDP-L-fucose(2-) + NADP+ in the cytosol. GDP-L-Fucose Synthase (EC 1.1.1.271), encoded by A1SM_RS06505.
- H2O + mannotriose (beta-1,4) <-> D-Galactose + Melibiose in the cytosol. Alpha-galactosidase (EC 3.2.1.22), encoded by A1SM_RS23125.
- H2O + D-Mannitol 1-phosphate -> D-Mannitol + phosphate in the cytosol. mannitol 1 phosphatase, encoded by A1SM_RS12620.
- L-Rhamnose <-> L-Rhamnulose in the cytosol. L-rhamnose isomerase (EC 5.3.1.14), encoded by (WP_001540286.1 or A1SM_RS00755) or (WP_001540286.1 or A1SM_RS00755).
- H2O + NAD+ + Salicylaldehyde <-> 2 H+ + NADH + Salicylic acid, o-Hydroxybenzoic acid in the cytosol. salicylaldehyde:NAD+ oxidoreductase, encoded by WP_000799949.1 or WP_001289157.1 or A1SM_RS03250.
- NADPH + L-Sorbose 1-phosphate <-> NADP+ + D-Sorbitol 6-phosphate in the cytosol. L-sorbose 1-phosphate reductase (EC 1.1.1.-), encoded by WP_000858552.1 or WP_000853184.1 or A1SM_RS23720.

Genes: A1SM_RS01640, WP_000350265.1, A1SM_RS18890, WP_000621622.1, A1SM_RS22380, WP_001361791.1, WP_001467942.1, WP_001538879.1, A1SM_RS00440, WP_000136804.1, WP_001538433.1, A1SM_RS17820, WP_000440772.1, A1SM_RS00355, A1SM_RS00345, A1SM_RS00360, A1SM_RS14830, WP_000724164.1, A1SM_RS17200, WP_000808354.1, A1SM_RS17205, WP_001171678.1, A1SM_RS17190, A1SM_RS19350, WP_000091263.1, A1SM_RS05970, A1SM_RS06505, WP_000048190.1, A1SM_RS06500, A1SM_RS00175, WP_001350425.1, A1SM_RS02405, WP_071526771.1, WP_071593239.1, A1SM_RS06520, WP_001170679.1, A1SM_RS09450, A1SM_RS23125, A1SM_RS12620, A1SM_RS06525, A1SM_RS06605, WP_001540286.1, A1SM_RS00755, A1SM_RS00760, WP_001540285.1, WP_001540415.1, A1SM_RS16690, A1SM_RS23695, WP_000799949.1, WP_001289157.1, A1SM_RS03250, WP_000858552.1, WP_000853184.1, A1SM_RS23720, A1SM_RS14670, WP_001149592.1, A1SM_RS02580, A1SM_RS23670, WP_000789981.1